SRR9222180.asm1 (Gibbons-Lab/2021_microbiome_course_data): One carbon pool by folate
Organism: an organism or community that the file does not name
3 reactions and 3 genes.
The model file names no subsystems; reactions are grouped by the subsystem or pathway that their identifiers have in BiGG, VMH, KEGG or MetaCyc, so a group may be only a fragment of its pathway.

1. Dihydrofolate reductase (NAD+), EC 1.5.1.3
   7,8-Dihydrofolate + H+ + Nicotinamide adenine dinucleotide - reduced => Nicotinamide adenine dinucleotide + 5,6,7,8-Tetrahydrofolate  (cytosol)
   Genes: k141_498_8 or k141_498_9

2. Glycine cleavage complex, EC 2.1.2.10
   S Aminomethyldihydrolipoylprotein CH6NS2X + 5,6,7,8-Tetrahydrofolate => Dihydrolipolprotein H2S2X + 5,10-Methylenetetrahydrofolate + Ammonium  (cytosol)

3. FGFT_1
   N1-(5-Phospho-D-ribosyl)glycinamide + H2O + 5,10-Methenyltetrahydrofolate => N2-Formyl-N1-(5-phospho-D-ribosyl)glycinamide + 2 H+ + 5,6,7,8-Tetrahydrofolate  (cytosol)
   Genes: k141_23_7